One subsystem of new_model_v2 (LewisLabUCSD/celegans_reconciliation), a genome-scale metabolic model of an organism or community that the file does not name: 7 reactions and 28 genes.

reaction | equation | compartment | EC | gene rule | PMID
trimethyllysine dioxygenase | 2-Oxoglutarate + O2 + N6,N6,N6-Trimethyl-L-lysine → CO2 + Succinate + 3-Hydroxy-N6,N6,N6-trimethyl-L-lysine | mitochondrion | - | M05D6.7 | -
3-hydroxy-6-N-trimethyllysine aldolase | 3-Hydroxy-N6,N6,N6-trimethyl-L-lysine → Glycine + 4-Trimethylammoniobutanal | cytosol | - | unknown gene | -
4-Trimethylammoniobutanal:NAD+ 1-oxidoreductase | H2O + NAD+ + 4-Trimethylammoniobutanal → 2 H+ + NADH + 4-Trimethylammoniobutanoate | cytosol | - | (K04F1.15 or T05H4.13) or F54D8.32 | -
4-Trimethylammoniobutanoate,2-oxoglutarate:oxygen oxidoreductase (3-hydroxylating) | 2-Oxoglutarate + O2 + 4-Trimethylammoniobutanoate → CO2 + Succinate + L-Carnitine | cytosol | - | D2089.5 | -
artificial transformation of peptide to peptidyl-lysine | L-Lysine + Random peptide (special aminoacid carrier) → H2O + Peptidyl-L-lysine | cytosol | - | NA | -
Protein-lysine methylase | 3 S-Adenosyl-L-methionine + Peptidyl-L-lysine → 3 H+ + 3 S-Adenosyl-L-homocysteine + Protein N6,N6,N6-trimethyl-L-lysine | cytosol | - | (T26A5.76 or T12F5.4 or (C43E11.3 or T26A5.72) or C26E6.9 or R05D3.11 or T26A5.71 or R06A4.7 or C26E6.93 or (Y39G10AR.18 or F54F7.7 or W06D11.4 or F55G7.2 or ZC53.6) or C32D5.5 or T26A5.7) or (T26A5.73 or T26A5.75 or C26E6.91 or C41G7.4 or Y108F1.3 or C49F5.2) | -
Protein lysine peptidase | H2O + Protein N6,N6,N6-trimethyl-L-lysine → Random peptide (special aminoacid carrier) + N6,N6,N6-Trimethyl-L-lysine | cytosol | - | unknown gene | -

Subsystem: Carnitine biosynthesis